One subsystem of ecoli_k12 (kshitijtandon/fisabio-gapseq-workshop), a genome-scale metabolic model of an organism or community that the file does not name: 6 reactions and 2 genes.

1. S-Adenosyl-L-homocysteine homocysteinylribohydrolase, EC 3.2.2.9
   H2O + S-Adenosyl-homocysteine <=> Adenine + S-Ribosylhomocysteine  (cytosol)
   Genes: NP_414701.1

2. Methylthioadenosine methylthioribohydrolase, EC 3.2.2.9, 3.2.2.16
   H2O + 5-Methylthioadenosine <=> Adenine + 5-Methylthio-D-ribose  (cytosol)
   Genes: NP_414701.1

3. 5'-deoxyadenosine nuclosidase, EC 3.2.2.9
   H2O + 5'-Deoxyadenosine <=> Adenine + 5'-deoxyribose  (cytosol)
   Genes: NP_414701.1

4. 5'-deoxyadenosine nuclosidase, EC 3.2.2.9
   H2O + 5'-Deoxyadenosine <=> Adenine + 5-Deoxy-D-ribose  (cytosol)
   Genes: NP_414701.1

5. S-(5-deoxy-D-ribos-5-yl)-L-homocysteine homocysteine-lyase, EC 4.4.1.21, 3.13.1.2
   H2O + S-Ribosylhomocysteine <=> Homocysteine + D-Ribose  (cytosol)
   Genes: NP_417172.1

6. S-ribosylhomocysteine lyase, EC 4.4.1.21, 3.13.1.2
   S-Ribosylhomocysteine <=> Homocysteine + 4-5-dihydroxy-2-3-pentanedione  (cytosol)
   Genes: NP_417172.1

Subsystem: autoinducer AI-2 biosynthesis I